2-Oxocarboxylic acid metabolism - Cyclobacterium marinum
KEGG pathway cmr01210
Organism: Cyclobacterium marinum (Prokaryotes > Bacteria > Bacteroidota > Cyclobacterium)
The steps and any description are KEGG's general ones. This genome's genes are matched to them by orthology.
Class: Pathway map

2-Oxocarboxylic acids, also called 2-oxo acids and alpha-keto acids, are the most elementary set of metabolites that includes pyruvate (2-oxopropanoate), 2-oxobutanoate, oxaloacetate (2-oxosuccinate) and 2-oxoglutarate. This diagram illustrates the architecture of chain extension and modification reaction modules for 2-oxocarboxylic acids. The chain extension module RM001 is a tricarboxylic pathway where acetyl-CoA derived carbon is used to extend the chain length by one. The chain modification modules RM002 (including RM032) and RM033, together with a reductive amination step (RC00006 or RC00036), generate basic and branched-chain amino acids, respectively. The modification module RM030 is used in the biosynthesis of glucosinolates, a class of plant secondary metabolites, for conversion to oxime followed by addition of thio-glucose moiety. Furthermore, the chain extension from 2-oxoadipate to 2-oxosuberate is followed by coenzyme B biosynthesis in methonogenic archaea.

## Valine/isoleucine biosynthesis, pyruvate => valine / 2-oxobutanoate => isoleucine (module M00019, complete in this genome)
(1) Pyruvate => (S)-2-Acetolactate. (S)-2-Acetolactate + CO2 <=> 2 Pyruvate (R00226, EC 2.2.1.6). Catalysed by acetolactate synthase I/II/III large subunit: Cycma_2376, Cycma_4854; acetolactate synthase I/III small subunit: Cycma_2377.
(2) (S)-2-Acetolactate <=> 3-Hydroxy-3-methyl-2-oxobutanoic acid (R05071, EC 1.1.1.86). Catalysed by ketol-acid reductoisomerase: Cycma_2378.
(3) 3-Hydroxy-3-methyl-2-oxobutanoic acid => (R)-2,3-Dihydroxy-3-methylbutanoate. (R)-2,3-Dihydroxy-3-methylbutanoate + NADP+ <=> 3-Hydroxy-3-methyl-2-oxobutanoic acid + NADPH + H+ (R04440, EC 1.1.1.86). Catalysed by ketol-acid reductoisomerase: Cycma_2378.
Alternative to steps 2-3: (S)-2-Acetolactate => (R)-2,3-Dihydroxy-3-methylbutanoate. (R)-2,3-Dihydroxy-3-methylbutanoate + NADP+ <=> (S)-2-Acetolactate + NADPH + H+ (R04439, EC 1.1.1.86). Catalysed by ketol-acid reductoisomerase: Cycma_2378.
(4) (R)-2,3-Dihydroxy-3-methylbutanoate => 3-Methyl-2-oxobutanoic acid. (R)-2,3-Dihydroxy-3-methylbutanoate <=> 3-Methyl-2-oxobutanoic acid + H2O (R04441, EC 4.2.1.9). Catalysed by dihydroxy-acid dehydratase: Cycma_2375.
(5) 3-Methyl-2-oxobutanoic acid <=> L-Valine. L-Valine + 2-Oxoglutarate <=> 3-Methyl-2-oxobutanoic acid + L-Glutamate (R01214, EC 2.6.1.42). Catalysed by branched-chain amino acid aminotransferase: Cycma_0356, Cycma_0999, Cycma_4745.
(6) New starting compound: 2-Oxobutanoate => (S)-2-Aceto-2-hydroxybutanoate. Pyruvate + 2-Oxobutanoate <=> (S)-2-Aceto-2-hydroxybutanoate + CO2 (R08648, EC 2.2.1.6). Catalysed by acetolactate synthase I/II/III large subunit: Cycma_2376, Cycma_4854; acetolactate synthase I/III small subunit: Cycma_2377.
(7) (S)-2-Aceto-2-hydroxybutanoate <=> (R)-3-Hydroxy-3-methyl-2-oxopentanoate (R05069, EC 1.1.1.86). Catalysed by ketol-acid reductoisomerase: Cycma_2378.
(8) (R)-3-Hydroxy-3-methyl-2-oxopentanoate => (R)-2,3-Dihydroxy-3-methylpentanoate. (R)-2,3-Dihydroxy-3-methylpentanoate + NADP+ <=> (R)-3-Hydroxy-3-methyl-2-oxopentanoate + NADPH + H+ (R05068, EC 1.1.1.86). Catalysed by ketol-acid reductoisomerase: Cycma_2378.
(9) (R)-2,3-Dihydroxy-3-methylpentanoate => (S)-3-Methyl-2-oxopentanoic acid. (R)-2,3-Dihydroxy-3-methylpentanoate <=> (S)-3-Methyl-2-oxopentanoic acid + H2O (R05070, EC 4.2.1.9). Catalysed by dihydroxy-acid dehydratase: Cycma_2375.
(10) (S)-3-Methyl-2-oxopentanoic acid <=> L-Isoleucine. L-Isoleucine + 2-Oxoglutarate <=> (S)-3-Methyl-2-oxopentanoic acid + L-Glutamate (R02199, EC 2.6.1.42). Catalysed by branched-chain amino acid aminotransferase: Cycma_0356, Cycma_0999, Cycma_4745.

## Citrate cycle, first carbon oxidation, oxaloacetate => 2-oxoglutarate (module M00010, complete in this genome)
(1) Oxaloacetate + Acetyl-CoA => Citrate. Citrate + CoA <=> Acetyl-CoA + H2O + Oxaloacetate (R00351, EC 2.3.3.1). Catalysed by citrate synthase: Cycma_4722.
(2) Citrate => Isocitrate. Citrate <=> cis-Aconitate + H2O (R01325, EC 4.2.1.3). Catalysed by aconitate hydratase 2 / 2-methylisocitrate dehydratase: Cycma_2493; aconitate hydratase A / 2-methylisocitrate dehydratase: Cycma_0338. Then: Isocitrate <=> cis-Aconitate + H2O (R01900, EC 4.2.1.3). Catalysed by aconitate hydratase 2 / 2-methylisocitrate dehydratase: Cycma_2493; aconitate hydratase A / 2-methylisocitrate dehydratase: Cycma_0338. Alternatively: Citrate <=> Isocitrate (R01324, EC 4.2.1.3). Catalysed by aconitate hydratase 2 / 2-methylisocitrate dehydratase: Cycma_2493; aconitate hydratase A / 2-methylisocitrate dehydratase: Cycma_0338.
(3) Isocitrate => 2-Oxoglutarate. Isocitrate + NADP+ <=> Oxalosuccinate + NADPH + H+ (R01899, EC 1.1.1.42). Catalysed by isocitrate dehydrogenase: Cycma_0445, Cycma_1880. Then: Oxalosuccinate <=> 2-Oxoglutarate + CO2 (R00268, EC 1.1.1.42). Catalysed by isocitrate dehydrogenase: Cycma_0445, Cycma_1880. Alternatively: Isocitrate + NADP+ <=> 2-Oxoglutarate + CO2 + NADPH + H+ (R00267, EC 1.1.1.42). Catalysed by isocitrate dehydrogenase: Cycma_0445, Cycma_1880.

## Ornithine biosynthesis, glutamate => ornithine (module M00028, complete in this genome)
(1) L-Glutamate => N-Acetyl-L-glutamate. Acetyl-CoA + L-Glutamate <=> CoA + N-Acetyl-L-glutamate (R00259, EC 2.3.1.1). Catalysed by glutamate N-acetyltransferase / amino-acid N-acetyltransferase: Cycma_3914.
(2) N-Acetyl-L-glutamate => N-Acetyl-L-glutamate 5-phosphate. ATP + N-Acetyl-L-glutamate <=> ADP + N-Acetyl-L-glutamate 5-phosphate (R02649, EC 2.7.2.8). Catalysed by acetylglutamate kinase: Cycma_3911, Cycma_4810.
(3) N-Acetyl-L-glutamate 5-phosphate => N-Acetyl-L-glutamate 5-semialdehyde. N-Acetyl-L-glutamate 5-semialdehyde + Orthophosphate + NADP+ <=> N-Acetyl-L-glutamate 5-phosphate + NADPH + H+ (R03443, EC 1.2.1.38). Catalysed by N-acetyl-gamma-glutamyl-phosphate reductase: Cycma_3913, Cycma_4807.
(4) N-Acetyl-L-glutamate 5-semialdehyde => N-Acetylornithine. N-Acetylornithine + 2-Oxoglutarate <=> N-Acetyl-L-glutamate 5-semialdehyde + L-Glutamate (R02283, EC 2.6.1.11). Catalysed by acetylornithine/N-succinyldiaminopimelate aminotransferase: Cycma_3912, Cycma_4808.
(5) N-Acetylornithine => L-Ornithine. N-Acetylornithine + H2O <=> Acetate + L-Ornithine (R00669, EC 3.5.1.16). Catalysed by acetylornithine deacetylase: Cycma_4811. Alternatively: N-Acetylornithine + L-Glutamate <=> L-Ornithine + N-Acetyl-L-glutamate (R02282, EC 2.3.1.35). Catalysed by glutamate N-acetyltransferase / amino-acid N-acetyltransferase: Cycma_3914.

## Isoleucine biosynthesis, pyruvate => 2-oxobutanoate (module M00535, complete in this genome)
(1) Pyruvate => (R)-2-Methylmalate. Acetyl-CoA + Pyruvate + H2O <=> (R)-2-Methylmalate + CoA (R07399, EC 2.3.3.21). Catalysed by (R)-citramalate synthase: Cycma_2382.
(2) (R)-2-Methylmalate => 2-Methylmaleate. (R)-2-Methylmalate <=> 2-Methylmaleate + H2O (R03896, EC 4.2.1.35). Catalysed by 3-isopropylmalate/(R)-2-methylmalate dehydratase large subunit: Cycma_2380; 3-isopropylmalate/(R)-2-methylmalate dehydratase small subunit: Cycma_2381.
(3) 2-Methylmaleate => D-erythro-3-Methylmalate. 2-Methylmaleate + H2O <=> D-erythro-3-Methylmalate (R03898, EC 4.2.1.35). Catalysed by 3-isopropylmalate/(R)-2-methylmalate dehydratase large subunit: Cycma_2380; 3-isopropylmalate/(R)-2-methylmalate dehydratase small subunit: Cycma_2381.
(4) D-erythro-3-Methylmalate => 2-Oxobutanoate. 2-Oxobutanoate + CO2 + NADH + H+ <=> D-erythro-3-Methylmalate + NAD+ (R00994, EC 1.1.1.85). Catalysed by 3-isopropylmalate dehydrogenase: Cycma_2383.

## Leucine biosynthesis, 2-oxoisovalerate => 2-oxoisocaproate (module M00432, complete in this genome)
(1) 3-Methyl-2-oxobutanoic acid + Acetyl-CoA => alpha-Isopropylmalate. alpha-Isopropylmalate + CoA <=> Acetyl-CoA + 3-Methyl-2-oxobutanoic acid + H2O (R01213, EC 2.3.3.13). Catalysed by 2-isopropylmalate synthase: Cycma_1011, Cycma_2379.
(2) alpha-Isopropylmalate => (2R,3S)-3-Isopropylmalate. alpha-Isopropylmalate <=> 2-Isopropylmaleate + H2O (R03968, EC 4.2.1.33). Catalysed by 3-isopropylmalate/(R)-2-methylmalate dehydratase large subunit: Cycma_2380; 3-isopropylmalate/(R)-2-methylmalate dehydratase small subunit: Cycma_2381. Then: (2R,3S)-3-Isopropylmalate <=> 2-Isopropylmaleate + H2O (R04001, EC 4.2.1.33). Catalysed by 3-isopropylmalate/(R)-2-methylmalate dehydratase large subunit: Cycma_2380; 3-isopropylmalate/(R)-2-methylmalate dehydratase small subunit: Cycma_2381.
(3) (2R,3S)-3-Isopropylmalate => 4-Methyl-2-oxopentanoate. (2R,3S)-3-Isopropylmalate + NAD+ <=> (2S)-2-Isopropyl-3-oxosuccinate + NADH + H+ (R04426, EC 1.1.1.85). Catalysed by 3-isopropylmalate dehydrogenase: Cycma_2383. Then: 4-Methyl-2-oxopentanoate + CO2 <=> (2S)-2-Isopropyl-3-oxosuccinate (R01652). Non-enzymatic.

## Pyruvate oxidation, pyruvate => acetyl-CoA (module M00307, complete in this genome)
(1) Pyruvate + Thiamin diphosphate => 2-(alpha-Hydroxyethyl)thiamine diphosphate. Pyruvate + Thiamin diphosphate <=> 2-(alpha-Hydroxyethyl)thiamine diphosphate + CO2 (R00014, EC 1.2.4.1, 2.2.1.6). Catalysed by pyruvate dehydrogenase E1 component subunit alpha: Cycma_2340; pyruvate dehydrogenase E1 component subunit beta: Cycma_0429; acetolactate synthase I/II/III large subunit: Cycma_2376, Cycma_4854; acetolactate synthase I/III small subunit: Cycma_2377.
(2) 2-(alpha-Hydroxyethyl)thiamine diphosphate + Enzyme N6-(lipoyl)lysine <=> [Dihydrolipoyllysine-residue acetyltransferase] S-acetyldihydrolipoyllysine + Thiamin diphosphate (R03270, EC 1.2.4.1). Catalysed by pyruvate dehydrogenase E1 component subunit alpha: Cycma_2340; pyruvate dehydrogenase E1 component subunit beta: Cycma_0429.
(3) [Dihydrolipoyllysine-residue acetyltransferase] S-acetyldihydrolipoyllysine => Acetyl-CoA + Enzyme N6-(dihydrolipoyl)lysine. Acetyl-CoA + Enzyme N6-(dihydrolipoyl)lysine <=> CoA + [Dihydrolipoyllysine-residue acetyltransferase] S-acetyldihydrolipoyllysine (R02569, EC 2.3.1.12). Catalysed by pyruvate dehydrogenase E2 component (dihydrolipoyllysine-residue acetyltransferase): Cycma_0702.
Alternative to steps 1-3: Pyruvate => Acetyl-CoA. Pyruvate + CoA + NAD+ <=> Acetyl-CoA + CO2 + NADH + H+ (R00209, EC 1.2.1.104). Catalysed by pyruvate dehydrogenase E1 component subunit alpha: Cycma_2340; pyruvate dehydrogenase E1 component subunit beta: Cycma_0429; dihydrolipoyl dehydrogenase: Cycma_2502, Cycma_3205; pyruvate dehydrogenase E2 component (dihydrolipoyllysine-residue acetyltransferase): Cycma_0702. Alternatively: 2 Reduced ferredoxin + Acetyl-CoA + CO2 + 2 H+ <=> 2 Oxidized ferredoxin + Pyruvate + CoA (R01196, EC 1.2.7.1, 1.2.7.11). Catalysed by 2-oxoglutarate/2-oxoacid ferredoxin oxidoreductase subunit alpha: Cycma_0109; 2-oxoglutarate/2-oxoacid ferredoxin oxidoreductase subunit beta: Cycma_0110; pyruvate-ferredoxin/flavodoxin oxidoreductase: Cycma_4552. Alternatively: Pyruvate + CoA + Oxidized flavodoxin <=> Acetyl-CoA + CO2 + Reduced flavodoxin (R10866, EC 1.2.8.1). Catalysed by pyruvate-ferredoxin/flavodoxin oxidoreductase: Cycma_4552.
(4) Enzyme N6-(dihydrolipoyl)lysine => Enzyme N6-(lipoyl)lysine. Enzyme N6-(dihydrolipoyl)lysine + NAD+ <=> Enzyme N6-(lipoyl)lysine + NADH + H+ (R07618, EC 1.8.1.4). Catalysed by dihydrolipoyl dehydrogenase: Cycma_2502, Cycma_3205.

## Further reactions
L-Aspartate => 4-Phospho-L-aspartate. ATP + L-Aspartate <=> ADP + 4-Phospho-L-aspartate (R00480, EC 2.7.2.4). Catalysed by aspartate kinase: Cycma_1127, Cycma_1827.
4-Phospho-L-aspartate => L-Aspartate 4-semialdehyde. L-Aspartate 4-semialdehyde + Orthophosphate + NADP+ <=> 4-Phospho-L-aspartate + NADPH + H+ (R02291, EC 1.2.1.11). Catalysed by aspartate-semialdehyde dehydrogenase: Cycma_1939.
2-Oxoglutarate <=> L-Glutamate. L-Alanine + 2-Oxoglutarate <=> Pyruvate + L-Glutamate (R00258, EC 2.6.1.2). Catalysed by alanine-synthesizing transaminase: Cycma_0823.
Links 2-Oxoglutarate + L-Phenylalanine and L-Glutamate + Phenylpyruvate. L-Phenylalanine + 2-Oxoglutarate <=> Phenylpyruvate + L-Glutamate (R00694, EC 2.6.1.1). Catalysed by aspartate aminotransferase: Cycma_2159.
Links 2-Oxoglutarate + L-Tyrosine and L-Glutamate + 3-(4-Hydroxyphenyl)pyruvate. L-Tyrosine + 2-Oxoglutarate <=> 3-(4-Hydroxyphenyl)pyruvate + L-Glutamate (R00734, EC 2.6.1.1). Catalysed by aspartate aminotransferase: Cycma_2159.
2-Oxoglutarate => Succinyl-CoA. 2 Reduced ferredoxin + Succinyl-CoA + CO2 + 2 H+ <=> 2 Oxidized ferredoxin + 2-Oxoglutarate + CoA (R01197, EC 1.2.7.11, 1.2.7.3). Catalysed by 2-oxoglutarate/2-oxoacid ferredoxin oxidoreductase subunit alpha: Cycma_0109; 2-oxoglutarate/2-oxoacid ferredoxin oxidoreductase subunit beta: Cycma_0110.
2-Oxoglutarate => Succinyl-CoA. 2-Oxoglutarate + CoA + NAD+ <=> Succinyl-CoA + CO2 + NADH + H+ (R08549, EC 1.2.1.105). Catalysed by 2-oxoglutarate dehydrogenase E1 component: Cycma_2504; dihydrolipoyl dehydrogenase: Cycma_2502, Cycma_3205; 2-oxoglutarate dehydrogenase E2 component (dihydrolipoamide succinyltransferase): Cycma_2503, Cycma_3026.
2-Oxoadipate => Glutaryl-CoA. 2-Oxoadipate + CoA + NAD+ <=> Glutaryl-CoA + CO2 + NADH + H+ (R01933, EC 1.2.1.-). Catalysed by dihydrolipoyl dehydrogenase: Cycma_2502, Cycma_3205; 2-oxoglutarate dehydrogenase E2 component (dihydrolipoamide succinyltransferase): Cycma_2503, Cycma_3026.
3-Methyl-2-oxobutanoic acid => 2-Methylpropanoyl-CoA. 3-Methyl-2-oxobutanoic acid + CoA + NAD+ <=> 2-Methylpropanoyl-CoA + CO2 + NADH + H+ (R01210, EC 1.2.1.25). Catalysed by dihydrolipoyl dehydrogenase: Cycma_2502, Cycma_3205.
2-Oxobutanoate <=> (S)-2-Aminobutanoate. (S)-2-Aminobutanoate + 2-Oxoglutarate <=> 2-Oxobutanoate + L-Glutamate (R10991, EC 2.6.1.42). Catalysed by branched-chain amino acid aminotransferase: Cycma_0356, Cycma_0999, Cycma_4745.
(S)-3-Methyl-2-oxopentanoic acid => (S)-2-Methylbutanoyl-CoA. (S)-3-Methyl-2-oxopentanoic acid + CoA + NAD+ <=> (S)-2-Methylbutanoyl-CoA + CO2 + NADH + H+ (R03171, EC 1.2.1.25). Catalysed by dihydrolipoyl dehydrogenase: Cycma_2502, Cycma_3205.
Oxaloacetate <=> L-Aspartate. L-Aspartate + 2-Oxoglutarate <=> Oxaloacetate + L-Glutamate (R00355, EC 2.6.1.1). Catalysed by aspartate aminotransferase: Cycma_2159.
alpha-Isopropylmalate => (2R,3S)-3-Isopropylmalate. (2R,3S)-3-Isopropylmalate <=> alpha-Isopropylmalate (R10170, EC 4.2.1.33). Catalysed by 3-isopropylmalate/(R)-2-methylmalate dehydratase large subunit: Cycma_2380; 3-isopropylmalate/(R)-2-methylmalate dehydratase small subunit: Cycma_2381.
(2R,3S)-3-Isopropylmalate => 4-Methyl-2-oxopentanoate. (2R,3S)-3-Isopropylmalate + NAD+ <=> 4-Methyl-2-oxopentanoate + CO2 + NADH + H+ (R10052, EC 1.1.1.85). Catalysed by 3-isopropylmalate dehydrogenase: Cycma_2383.
4-Methyl-2-oxopentanoate <=> L-Leucine. L-Leucine + 2-Oxoglutarate <=> 4-Methyl-2-oxopentanoate + L-Glutamate (R01090, EC 2.6.1.42). Catalysed by branched-chain amino acid aminotransferase: Cycma_0356, Cycma_0999, Cycma_4745.
4-Methyl-2-oxopentanoate => 3-Methylbutanoyl-CoA. 4-Methyl-2-oxopentanoate + CoA + NAD+ <=> 3-Methylbutanoyl-CoA + CO2 + NADH + H+ (R01651, EC 1.2.1.25). Catalysed by dihydrolipoyl dehydrogenase: Cycma_2502, Cycma_3205.
2-(2'-Methylthio)ethylmalic acid <=> 3-(2'-Methylthio)ethylmalic acid (R08620, EC 4.2.1.170). Catalysed by 3-isopropylmalate/(R)-2-methylmalate dehydratase large subunit: Cycma_2380.
Links 2-Oxo-5-methylthiopentanoic acid and Homomethionine. 2-Oxo-5-methylthiopentanoic acid + L-Amino acid <=> Homomethionine + 2-Oxo acid (R08622, EC 2.6.1.-). Catalysed by branched-chain amino acid aminotransferase: Cycma_0356, Cycma_0999, Cycma_4745.
2-(3'-Methylthio)propylmalic acid <=> 3-(3'-Methylthio)propylmalic acid (R08624, EC 4.2.1.170). Catalysed by 3-isopropylmalate/(R)-2-methylmalate dehydratase large subunit: Cycma_2380.
Links 2-Oxo-6-methylthiohexanoic acid and Dihomomethionine. 2-Oxo-6-methylthiohexanoic acid + L-Amino acid <=> Dihomomethionine + 2-Oxo acid (R08626, EC 2.6.1.-). Catalysed by branched-chain amino acid aminotransferase: Cycma_0356, Cycma_0999, Cycma_4745.
2-(4'-Methylthio)butylmalic acid <=> 3-(4'-Methylthio)butylmalic acid (R08628, EC 4.2.1.170). Catalysed by 3-isopropylmalate/(R)-2-methylmalate dehydratase large subunit: Cycma_2380.
2-(5'-Methylthio)pentylmalic acid <=> 3-(5'-Methylthio)pentylmalic acid (R08634, EC 4.2.1.170). Catalysed by 3-isopropylmalate/(R)-2-methylmalate dehydratase large subunit: Cycma_2380.
2-(6'-Methylthio)hexylmalic acid <=> 3-(6'-Methylthio)hexylmalic acid (R08641, EC 4.2.1.170). Catalysed by 3-isopropylmalate/(R)-2-methylmalate dehydratase large subunit: Cycma_2380.
2-(7'-Methylthio)heptylmalic acid <=> 3-(7'-Methylthio)heptylmalic acid (R08645, EC 4.2.1.170). Catalysed by 3-isopropylmalate/(R)-2-methylmalate dehydratase large subunit: Cycma_2380.

## Modules complete in this genome
Valine/isoleucine biosynthesis, pyruvate => valine / 2-oxobutanoate => isoleucine (M00019)
Ornithine biosynthesis, glutamate => ornithine (M00028)
Citrate cycle, first carbon oxidation, oxaloacetate => 2-oxoglutarate (M00010)
Citrate cycle, second carbon oxidation, 2-oxoglutarate => oxaloacetate (M00011)
Isoleucine biosynthesis, pyruvate => 2-oxobutanoate (M00535)
Leucine biosynthesis, 2-oxoisovalerate => 2-oxoisocaproate (M00432)
Pyruvate oxidation, pyruvate => acetyl-CoA (M00307)
